Path2Models BMID000000140271: Indole alkaloid biosynthesis
Organism: Ferrimonas balearica (strain DSM 9799 / CCM 4581 / PAT)
1 reaction and 1 gene.
The model assigns no subsystems; reactions are grouped by the KEGG pathway of their KEGG reaction, so a group may be only a fragment of its pathway. Arrows are two-way because the pipeline did not curate directions.

1. 3-alpha(S)-Strictosidine tryptamine-lyase (MNXR8569_i), EC 4.3.3.2
   tryptaminium + (-)-secologanin <-> 3alpha(S)-strictosidinium(1+) + H2O  (intracellular)
   Genes: MetaCyc_GHY2_1652_MONOMER